One subsystem of output_orthofinder_from_IAI1 (PaulineGHG/aucomana), a genome-scale metabolic model of an organism or community that the file does not name: 3 reactions and 5 genes.

- H+ + 3-dehydro-L-gulonate 6-phosphate → L-xylulose 5-phosphate + CO2 in the cytosol. 3-keto-L-gulonate 6-phosphate decarboxylase, encoded by EC042_3887.
- L-xylulose 5-phosphate → L-ribulose 5-phosphate in the cytosol. L-xylulose 5-phosphate 3-epimerase, encoded by EC042_3888.
- L-ribulose 5-phosphate ⇌ D-xylulose 5-phosphate in the cytosol. L-ribulose-5-phosphate 4-epimerase, encoded by (EC042_4680) or (EC042_0064) or (EC042_3889).

Subsystem: L-ascorbate degradation II (bacterial, aerobic)